Organism: Saccharomyces cerevisiae S288C
Source: YMDB

## Reactions of these enzymes among the pathway's metabolites
1. PA(12:0/18:0) + Hydrogen Ion + Cytidine triphosphate => Pyrophosphate + CDP-DG(12:0/18:0); enzyme: Phosphatidate cytidylyltransferase (CDS1), Phosphatidate cytidylyltransferase, mitochondrial (TAM41)
2. CDP-DG(12:0/18:0) + Glycerol 3-phosphate => PGP(12:0/18:0) + Hydrogen Ion + Cytidine monophosphate; enzyme: CDP-diacylglycerol--glycerol-3-phosphate 3-phosphatidyltransferase (PGS1)
3. PGP(12:0/18:0) + Water => Phosphate + PG(12:0/18:0); enzyme: Phosphatidylglycerophosphatase GEP4, mitochondrial (GEP4)
4. PG(12:0/18:0) + CDP-DG(18:1(11Z)/22:1(9Z)) => Cytidine monophosphate + Hydrogen Ion + CL(12:0/18:0/18:1(11Z)/22:1(9Z)); enzyme: Cardiolipin synthase (CRD1)
5. CL(12:0/18:0/18:1(11Z)/22:1(9Z)) => 1-MLCL(0:0/16:0/16:0/16:0); enzyme: Cld1p (N1P9W4)
6. 2-MLCL(16:0/16:0/16:0/0:0) => CL(12:0/18:0/18:1(11Z)/22:1(9Z)); enzyme: Taz1p (N1NWI7)

## Proteins
Probable 1-acyl-sn-glycerol-3-phosphate acyltransferase (SLC1, YDL052C, P33333); Glycerol-3-phosphate O-acyltransferase 1 (GPT1, YBL011W, P32784); Glycerol-3-phosphate O-acyltransferase 2 (GPT2, YKR067W, P36148); Lysophospholipid acyltransferase (ALE1, YOR175C, Q08548); CDP-diacylglycerol--glycerol-3-phosphate 3-phosphatidyltransferase (PGS1, YCL004W, P25578); Phosphatidate cytidylyltransferase (CDS1, YBR029C, P38221); Cardiolipin synthase (CRD1, YDL142C, Q07560); Lipase 5 (TGL5, YOR081C, Q12043); Lipase 4 (TGL4, YKR089C, P36165); Phosphatidylglycerophosphatase GEP4, mitochondrial (GEP4, YHR100C, P38812); Taz1p (N1NWI7); Cld1p (N1P9W4); Mitochondrial distribution and morphology protein 35 (MDM35, YKL053C-A, O60200); Mitochondrial distribution and morphology protein 10 (MDM10, YAL010C, P18409); Maintenance of mitochondrial morphology protein 1 (MMM1, YLL006W, P41800); Mitochondrial distribution and morphology protein 34 (MDM34, YGL219C, P53083); Phosphatidate cytidylyltransferase, mitochondrial (TAM41, YGR046W, P53230); Protein UPS1, mitochondrial (UPS1, YLR193C, Q05776); Lysophosphatidic acid:oleoyl-CoA acyltransferase 1 (LOA1, YPR139C, Q06508); Mitochondrial distribution and morphology protein 12 (MDM12, YOL009C, Q92328)

## Metabolites
Coenzyme A; Glycerol 3-phosphate; Pyrophosphate; LPA(16:0/0:0); Cytidine triphosphate; Palmityl-CoA; Dihydroxyacetone phosphate; Cytidine monophosphate; NADPH; NADP; hexadec-2-enoyl-CoA; palmitoyl-CoA; hydron; water; phosphate; PA(16:0/16:1(9Z)); CL(12:0/18:0/18:1(11Z)/22:1(9Z)); 1-MLCL(0:0/16:0/16:0/16:0); 2-MLCL(16:0/16:0/16:0/0:0); CDP-DG(12:0/18:0); CDP-DG(18:1(11Z)/22:1(9Z)); PA(12:0/18:0); PGP(12:0/18:0); PG(12:0/18:0); Glycerone phosphate

Pathway: Cardiolipin Biosynthesis CL(12:0/18:0/18:1(11Z)/22:1(9Z)) (PW007924)